A KEGG organism pathway
Organism: Streptococcus equi subsp. zooepidemicus MGCS10565 (Prokaryotes > Bacteria > Bacilli > Streptococcus)
The steps and any description are KEGG's general ones. This genome's genes are matched to them by orthology.

## Reactions
* trans-3-Chloro-2-propene-1-ol => trans-3-Chloroallyl aldehyde. trans-3-Chloro-2-propene-1-ol + NAD+ <=> trans-3-Chloroallyl aldehyde + NADH + H+ (R05233, EC 1.1.1.1). Catalysed by acetaldehyde dehydrogenase / alcohol dehydrogenase: adh2 (Sez_0043); alcohol dehydrogenase, propanol-preferring: adhA (Sez_0046).
* cis-3-Chloro-2-propene-1-ol => cis-3-Chloroallyl aldehyde. cis-3-Chloro-2-propene-1-ol + NAD+ <=> cis-3-Chloroallyl aldehyde + NADH + H+ (R05234, EC 1.1.1.1). Catalysed by acetaldehyde dehydrogenase / alcohol dehydrogenase: adh2; alcohol dehydrogenase, propanol-preferring: adhA.

This pathway is Chloroalkane and chloroalkene degradation - Streptococcus equi subsp. zooepidemicus MGCS10565.
KEGG pathway sez00625
Class: Metabolism > Xenobiotics biodegradation and metabolism
